Amino Acid Metabolism in an organism or community that the file does not name
Subsystem of SRR9219989.asm1 (Gibbons-Lab/2021_microbiome_course_data), a genome-scale metabolic model of an organism or community that the file does not name. It holds 44 reactions and 20 genes.
The model file names no subsystems; reactions are grouped by the subsystem or pathway that their identifiers have in BiGG, VMH, KEGG or MetaCyc, so a group may be only a fragment of its pathway.

1. 2 methylbutanal dehydrogenase acid forming
   2 methylbutyraldehyde + H2O + NAD+ <=> 2 methyl butanoic acid + 2 H+ + NADH  (cytosol)

2. Acetolactate synthase, EC 2.2.1.6
   (S)-2-Acetolactate + Thiamine diphosphate <=> Hydroxy ethyl Thiamin diphosphate + Pyruvate  (cytosol)
   Genes: k141_150_5

3. O3-Acetyl-L-serine acetate-lyase (adding hydrogen sulfide)
   O-Acetyl-L-serine + Reduced thioredoxin + Thiosulfate => Acetate + L-Cysteine + Sulfite + Oxidized thioredoxin + H+  (cytosol)
   Genes: k141_143_90

4. Aspartate transaminase
   2-Oxoglutarate + L-Cysteine => L-Glutamate + Mercaptopyruvate  (cytosol)
   Genes: k141_27_43

5. Aminopeptidase
   Ala L glu L + H2O <=> L-Alanine + L-Glutamate  (cytosol)
   Genes: k141_26_21

6. L-alanine dehydrogenase, EC 1.4.1.1
   L-Alanine + H2O + NAD+ => H+ + NADH + Ammonium + Pyruvate  (cytosol)
   Genes: k141_170_17

7. Aminopeptidase
   Ala-Gln + H2O <=> L-Alanine + L-Glutamine  (cytosol)
   Genes: k141_26_21

8. Aminopeptidase
   Ala L asp L + H2O <=> L-Alanine + L-Aspartate  (cytosol)
   Genes: k141_26_21

9. Aminopeptidase
   H2O + H+ + Met L ala L C8H16N2O3S <=> L-Alanine + L-Methionine  (cytosol)
   Genes: k141_26_21

10. Aminopeptidase
   Ala-L-Thr-L + H2O <=> L-Alanine + L-Threonine  (cytosol)
   Genes: k141_26_21

11. Aminopeptidase
   L-alanylglycine + H2O <=> L-Alanine + Glycine  (cytosol)
   Genes: k141_26_21

12. Aminopeptidase
   Ala-Leu + H2O <=> L-Alanine + L-Leucine  (cytosol)
   Genes: k141_26_21

13. Aminopeptidase
   Ala-His + H2O <=> L-Alanine + L-Histidine  (cytosol)
   Genes: k141_26_21

14. Gly-Leu aminopeptidase
   Gly-Leu + H2O <=> Glycine + L-Leucine + H+  (cytosol)
   Genes: k141_26_21

15. Aminopeptidase
   Gly asn L + H2O <=> L-Asparagine + Glycine  (cytosol)
   Genes: k141_26_21

16. Aminopeptidase
   Gly asp L + H2O <=> L-Aspartate + Glycine  (cytosol)
   Genes: k141_26_21

17. Aminopeptidase
   Gly-Gln + H2O <=> L-Glutamine + Glycine  (cytosol)
   Genes: k141_26_21

18. Carbamoyl-phosphate synthase (glutamine-hydrolysing)
   2 ATP + L-Glutamine + H2O + Bicarbonate => 2 ADP + Carbamoyl phosphate + L-Glutamate + 2 H+ + Phosphate  (cytosol)
   Genes: k141_4_104 and k141_4_105

19. Ornithine carbamoyltransferase
   Carbamoyl phosphate + Ornithine <=> L-Citrulline + H+ + Phosphate  (cytosol)
   Genes: k141_61_118

20. Aminopeptidase
   Gly glu L + H2O <=> L-Glutamate + Glycine  (cytosol)
   Genes: k141_26_21

21. Aminopeptidase
   Gly-Met + H2O <=> Glycine + L-Methionine  (cytosol)
   Genes: k141_26_21

22. Gly-Cys aminopeptidase
   Gly-Cys + H2O <=> L-Cysteine + Glycine + H+  (cytosol)
   Genes: k141_26_21

23. Gly-Phe aminopeptidase
   Gly-Phe + H2O <=> Glycine + L-Phenylalanine + H+  (cytosol)
   Genes: k141_26_21

24. Gly-Try aminopeptidase
   Gly-Tyr + H2O <=> Glycine + L-Tyrosine + H+  (cytosol)
   Genes: k141_26_21

25. Threonine phosphotransferase
   O-Phospho-L-serine + L-Threonine => L-Serine + L-Threonine O-3-phosphate  (cytosol)
   Genes: k141_188_57

26. Aminopeptidase
   Gly pro L C7H12N2O3 + H2O => Glycine + H+ + L-Proline  (cytosol)
   Genes: k141_26_21

27. Proline oxidase (L-proline, NADP), EC 1.5.1.2
   NADP+ + L-Proline => 1-Pyrroline-5-carboxylate + 2 H+ + NADPH  (cytosol)
   Genes: k141_264_139

28. Aminopeptidase
   H2O + Proline-histidine-glutamine tripeptide => L-Glutamate + L-Histidine + L-Proline  (cytosol)
   Genes: k141_26_21

29. Aminopeptidase
   H2O + Lysine-glutamine-glycine tripeptide => L-Glutamate + Glycine + L-Lysine  (cytosol)
   Genes: k141_26_21

30. Aminopeptidase
   Glycine-glycine-glutamine tripeptide + H2O => L-Glutamine + 2 Glycine  (cytosol)
   Genes: k141_26_21

31. Aminopeptidase
   H2O + Serine-glutamine-glycine tripeptide => L-Glutamate + Glycine + L-Serine  (cytosol)
   Genes: k141_26_21

32. Aspartate-semialdehyde dehydrogenase
   4-Phospho-L-aspartate + NADPH + H+ <=> L-Aspartate 4-semialdehyde + NADP+ + Phosphate  (cytosol)
   Genes: k141_27_74

33. Cystathionine gamma-lyase
   O-Acetyl-L-serine + L-Homocysteine => Acetate + L-Cystathionine + H+  (cytosol)
   Genes: k141_66_73

34. 3-dehydroquinate synthase
   2-Dehydro-3-deoxy-D-arabino-heptonate 7-phosphate => 3-Dehydroquinate + Phosphate  (cytosol)
   Genes: k141_188_47

35. Homocitrate synthase
   Acetyl-CoA + 2-Oxoglutarate + H2O + 2 H+ => CoA + 2 Hydroxybutane 1 2 4 tricarboxylate C7H7O7  (cytosol)
   Genes: k141_4_60

36. L-Histidinol NAD oxidoreductase
   L-Histidinol + NAD+ => H+ + L-Histidinal + NADH  (cytosol)
   Genes: k141_186_9

37. L-Histidinal NAD oxidoreductase
   H2O + L-Histidinal + NAD+ => 2 H+ + L-Histidine + NADH  (cytosol)
   Genes: k141_186_9

38. 5-methyltetrahydropteroyltriglutamate methyltransferase
   S-Adenosyl-L-homocysteine + H+ + 5 Methyltetrahydropteroyltri L glutamate C25H36N8O12 <=> S-Adenosyl-L-methionine + Tetrahydropteroyltri L glutamate C24H34N8O12  (cytosol)
   Genes: k141_150_67

39. Phosphoribosyl-ATP pyrophosphatase
   H2O + 1-(5-Phosphoribosyl)-ATP => Diphosphate + 1-(5-Phosphoribosyl)-AMP + H+  (cytosol)
   Genes: k141_186_15

40. 3-phosphoshikimate 1-carboxyvinyltransferase
   Phosphoenolpyruvate + Shikimate 5-phosphate <=> 5-O-(1-Carboxyvinyl)-3-phosphoshikimate + Phosphate  (cytosol)
   Genes: k141_59_1

41. 2 oxobutanoyl coa phosphotransacetylation
   2-Methylbutanoyl-CoA + Phosphate => 2 methylbutanoyl p + CoA  (cytosol)
   Genes: k141_27_50

42. 2 methylbutanoyl p acyl kinase
   2 methylbutanoyl p + ADP => 2 methyl butanoic acid + ATP  (cytosol)
   Genes: k141_27_49

43. PUTA3, EC 1.2.1.88, 1.5.1.12
   L-Glutamate 5-semialdehyde + H2O + NAD+ => L-Glutamate + 2 H+ + NADH  (cytosol)
   Genes: k141_264_139

44. Phosphoserine:homoserine phosphotransferase
   L-Homoserine + O-Phospho-L-serine => O-Phospho-L-homoserine + L-Serine  (cytosol)
   Genes: k141_188_57